Blood Group Biosynthesis in Mus musculus
Subsystem of 1752-0509-4-140-s5 (pvilaca/metabolicmodels), a genome-scale metabolic model of Mus musculus. It holds 31 reactions and 8 genes.

1. UDP-GlcNAc:betaGal beta-1,3-N-acetylglucosaminyltransferase 3, Golgi apparatus (B3GNT311g)
   (Gal)2 (GalNAc)1 (Glc)1 (GlcNAc)1 (LFuc)1 (Cer)1 + UDPgalactose → (Gal)3 (GalNAc)1 (Glc)1 (GlcNAc)1 (LFuc)1 (Cer)1 + H+ + UDP C9H11N2O12P2  (Golgi apparatus)
   Genes: B3gnt3

2. Galactoside 2-alpha-L-fucosyltransferase 1 (FUT15g)
   (Gal)3 (GalNAc)1 (Glc)1 (GlcNAc)1 (LFuc)1 (Cer)1 + GDP-L-fucose → Type IIIH glycolipid + GDP C10H12N5O11P2 + H+  (Golgi apparatus)
   Genes: Fut1

3. UDP-GlcNAc:betaGal beta-1,3-N-acetylglucosaminyltransferase 3, Golgi apparatus (B3GNT313g)
   (Gal)3 (GalNAc)1 (Glc)1 (GlcNAc)2 (LFuc)1 (Cer)1 + UDPgalactose → (Gal)4 (GalNAc)1 (Glc)1 (GlcNAc)2 (LFuc)1 (Cer)1 + H+ + UDP C9H11N2O12P2  (Golgi apparatus)
   Genes: B3gnt3

4. Galactoside 2-alpha-L-fucosyltransferase 1 (FUT17g)
   (Gal)4 (GalNAc)1 (Glc)1 (GlcNAc)2 (LFuc)1 (Cer)1 + GDP-L-fucose → (Gal)4 (GalNAc)1 (Glc)1 (GlcNAc)2 (LFuc)2 (Cer)1 + GDP C10H12N5O11P2 + H+  (Golgi apparatus)
   Genes: Fut1

5. UDP-GlcNAc:betaGal beta-1,3-N-acetylglucosaminyltransferase 5 (B3GNT51g)
   Galactosyl glucosyl ceramide + UDP-N-acetyl-D-glucosamine → (Gal)1 (Glc)1 (GlcNAc)1 (Cer)1 + H+ + UDP C9H11N2O12P2  (Golgi apparatus)
   Genes: B3gnt5

6. Beta galactosyltransferase (B3GALTg)
   (Gal)1 (Glc)1 (GlcNAc)1 (Cer)1 + UDPgalactose → Lc4Cer + H+ + UDP C9H11N2O12P2  (Golgi apparatus)

7. Galactoside 2-alpha-L-fucosyltransferase 1 (FUT12g), EC 2.4.1.69
   Lc4Cer + GDP-L-fucose → Type IH glycolipid + GDP C10H12N5O11P2 + H+  (Golgi apparatus)
   Genes: Fut1

8. UDP-GlcNAc:betaGal beta-1,3-N-acetylglucosaminyltransferase 3, Golgi apparatus (B3GNT310g)
   (Gal)1 (Glc)1 (GlcNAc)1 (Cer)1 + UDPgalactose → Lactoneotetraosylceramide + H+ + UDP C9H11N2O12P2  (Golgi apparatus)
   Genes: B3gnt3

9. UDP-GlcNAc:betaGal beta-1,3-N-acetylglucosaminyltransferase 1 (B3GNT11g)
   Lactoneotetraosylceramide + UDP-N-acetyl-D-glucosamine → NLc5Cer + H+ + UDP C9H11N2O12P2  (Golgi apparatus)
   Genes: B3gnt2

10. UDP-GlcNAc:betaGal beta-1,3-N-acetylglucosaminyltransferase 3, Golgi apparatus (B3GNT312g)
   NLc5Cer + UDPgalactose → I-antigen + H+ + UDP C9H11N2O12P2  (Golgi apparatus)
   Genes: B3gnt3

11. UDP-GlcNAc:betaGal beta-1,3-N-acetylglucosaminyltransferase 1 (B3GNT12g)
   I-antigen + UDP-N-acetyl-D-glucosamine → NLc7Cer + H+ + UDP C9H11N2O12P2  (Golgi apparatus)
   Genes: (B3gnt2) or (B3gnt2)

12. UDP-GlcNAc:betaGal beta-1,3-N-acetylglucosaminyltransferase 3, Golgi apparatus (B3GNT315g)
   NLc7Cer + UDPgalactose → NLc8Cer + H+ + UDP C9H11N2O12P2  (Golgi apparatus)
   Genes: B3gnt3

13. Alpha-(1,3)-fucosyltransferase (FUT99g)
   NLc8Cer + GDP-L-fucose → (Gal)4 (Glc)1 (GlcNAc)3 (LFuc)1 (Cer)1 + GDP C10H12N5O11P2 + H+  (Golgi apparatus)
   Genes: Fut9

14. Alpha-(1,3)-fucosyltransferase (FUT910g)
   (Gal)4 (Glc)1 (GlcNAc)3 (LFuc)1 (Cer)1 + GDP-L-fucose → (Gal)4 (Glc)1 (GlcNAc)3 (LFuc)2 (Cer)1 + GDP C10H12N5O11P2 + H+  (Golgi apparatus)
   Genes: Fut9

15. Alpha-(1,3)-fucosyltransferase (FUT911g)
   (Gal)4 (Glc)1 (GlcNAc)3 (LFuc)2 (Cer)1 + GDP-L-fucose → (Gal)4 (Glc)1 (GlcNAc)3 (LFuc)3 (Cer)1 + GDP C10H12N5O11P2 + H+  (Golgi apparatus)
   Genes: Fut9

16. Galactoside 2-alpha-L-fucosyltransferase 1 (FUT16g)
   I-antigen + GDP-L-fucose → VI2Fuc-nLc6 + GDP C10H12N5O11P2 + H+  (Golgi apparatus)
   Genes: Fut1

17. Alpha-(1,3)-fucosyltransferase (FUT94g)
   VI2Fuc-nLc6 + GDP-L-fucose → (Gal)3 (Glc)1 (GlcNAc)2 (LFuc)2 (Cer)1 + GDP C10H12N5O11P2 + H+  (Golgi apparatus)
   Genes: Fut9

18. Alpha-(1,3)-fucosyltransferase (FUT95g)
   (Gal)3 (Glc)1 (GlcNAc)2 (LFuc)2 (Cer)1 + GDP-L-fucose → (Gal)3 (Glc)1 (GlcNAc)2 (LFuc)3 (Cer)1 + GDP C10H12N5O11P2 + H+  (Golgi apparatus)
   Genes: Fut9

19. Alpha-(1,3)-fucosyltransferase (FUT96g)
   I-antigen + GDP-L-fucose → V3Fuc-nLc6Cer + GDP C10H12N5O11P2 + H+  (Golgi apparatus)
   Genes: Fut9

20. Alpha-(1,3)-fucosyltransferase (FUT97g)
   V3Fuc-nLc6Cer + GDP-L-fucose → V3Fuc,III3Fuc-nLc6Cer + GDP C10H12N5O11P2 + H+  (Golgi apparatus)
   Genes: Fut9

21. Alpha-(1,3)-fucosyltransferase (FUT98g)
   I-antigen + GDP-L-fucose → III3Fuc-nLc6Cer + GDP C10H12N5O11P2 + H+  (Golgi apparatus)
   Genes: Fut9

22. N-acetyllactosaminide beta-1,6-N-acetylglucosaminyl-transferase (GCNTg)
   I-antigen + UDP-N-acetyl-D-glucosamine → (Gal)3 (Glc)1 (GlcNAc)3 (Cer)1 + H+ + UDP C9H11N2O12P2  (Golgi apparatus)
   Genes: Gcnt2

23. UDP-GlcNAc:betaGal beta-1,3-N-acetylglucosaminyltransferase 3, Golgi apparatus (B3GNT314g)
   (Gal)3 (Glc)1 (GlcNAc)3 (Cer)1 + UDPgalactose → I-antigen + H+ + UDP C9H11N2O12P2  (Golgi apparatus)
   Genes: B3gnt3

24. Galactoside 2-alpha-L-fucosyltransferase 1 (FUT18g)
   I-antigen + 2 GDP-L-fucose → (Gal)4 (Glc)1 (GlcNAc)3 (LFuc)2 (Cer)1 + 2 GDP C10H12N5O11P2 + 2 H+  (Golgi apparatus)
   Genes: Fut1

25. Type 2 lactosamine alpha-2,3-sialyltransferase (ST3GAL62g)
   CMP-N-acetylneuraminate + I-antigen → VI3NeuAc-nLc6Cer + CMP C9H12N3O8P + H+  (Golgi apparatus)
   Genes: St3gal6

26. Galactoside 2-alpha-L-fucosyltransferase 1 (FUT14g)
   Lactoneotetraosylceramide + GDP-L-fucose → Type IIH glycolipid + GDP C10H12N5O11P2 + H+  (Golgi apparatus)
   Genes: Fut1

27. Alpha-(1,3)-fucosyltransferase (FUT93g)
   Type IIH glycolipid + GDP-L-fucose → Ley glycolipid + GDP C10H12N5O11P2 + H+  (Golgi apparatus)
   Genes: Fut9

28. Alpha-(1,3)-fucosyltransferase (FUT91g)
   Lactoneotetraosylceramide + GDP-L-fucose → Lacto-N-fucopentaosyl III ceramide + GDP C10H12N5O11P2 + H+  (Golgi apparatus)
   Genes: Fut9

29. Type 2 lactosamine alpha-2,3-sialyltransferase (ST3GAL61g), EC 2.4.99.10
   CMP-N-acetylneuraminate + Lactoneotetraosylceramide → Sialyl-3-paragloboside + CMP C9H12N3O8P + H+  (Golgi apparatus)
   Genes: St3gal6

30. Alpha-(1,3)-fucosyltransferase (FUT92g)
   Sialyl-3-paragloboside + GDP-L-fucose → IV3-a-NeuAc,III3-a-Fuc-nLc4Cer + GDP C10H12N5O11P2 + H+  (Golgi apparatus)
   Genes: Fut9

31. Alpha-2,8-sialyltransferase 8E (ST8SIA56g)
   Sialyl-3-paragloboside + CMP-N-acetylneuraminate → 3',8'-LD1 + CMP C9H12N3O8P + H+  (Golgi apparatus)
   Genes: St8sia5